One subsystem of EMBL GEMs Alistipes ihumii AP11, a genome-scale metabolic model of Alistipes ihumii AP11: 4 reactions and 3 genes.
The model file names no subsystems; reactions are grouped by the subsystem or pathway that their identifiers have in BiGG, VMH, KEGG or MetaCyc, so a group may be only a fragment of its pathway.

reaction | equation | compartment | EC | gene rule | PMID
Nicotinate-mononucleotide adenylyltransferase | ATP + Deamino-NAD+ + L-Glutamine + H2O -> AMP + L-Glutamate + H+ + NAD+ + Diphosphate | cytosol | 6.3.5.1 | NQ491_RS01435 [WP_019245134_1] or NQ491_RS04055 [WP_019246309_1] | -
Purine nucleoside phosphorylase | Phosphate + N Ribosylnicotinamide C11H15N2O5 <-> H+ + Nicotinamide + Alpha-D-Ribose 1-phosphate | cytosol | 2.4.2.1 | NQ491_RS06790 [WP_019246173_1] | -
Nucleotide phosphatase | H+ + Nicotinate + Alpha-D-Ribose 1-phosphate -> Phosphate + Nicotinate D-ribonucleoside | cytosol | 2.4.2.1 | NQ491_RS06790 [WP_019246173_1] | -
Nicotinate D-ribonucleotide synthase (ATP) | ATP + Nicotinate D-ribonucleoside -> ADP + H+ + Nicotinate D-ribonucleotide | cytosol | 2.7.1.173 | - | -

Subsystem: NAD Metabolism